One subsystem of Zm_model_may_06_anaerobic_GF_2026_isobutanol (nnguyen3/Zmobilis-OptKnock), a genome-scale metabolic model of Zymomonas mobilis subsp. mobilis ZM4 = ATCC 31821: 379 reactions and 1 gene.

1. Fumarate dependent DHORD, EC 1.3.98.1
   (S)-Dihydroorotate + Fumarate => Orotate + Succinate  (cytosol)
   Genes: ZMO1_ZMO0120

Boundary reactions, extracellular space, both ways: Phosphate; CO2; Iron (Fe3+); H+; Manganese; Fe2+; Zinc; Magnesium; Calcium; Nickel; Copper; Selenate; Co2+; H2O; (R)-Pantothenate; Molybdate; Sulfate; Potassium; Sodium; Chloride.

Boundary reactions, extracellular space, leaves the system: L-Methionine; L-Methionine Sulfoxide; N-Acetyl-D-glucosamine; Cellobiose; L-Carnitine; Hypoxanthine; L-Isoleucine; Choline; L-Lactate; L-Leucine; D-Gluconate; Nitrate; Ornithine; L-Glutamine; L-Proline; Glycerol; D-Mannose; Adenine; 4-Aminobutanoate; Acetate; 2-Oxoglutarate; L-Alanine; L-Arginine; L-Aspartate; Pyruvate; Succinate; Thymidine; D-Ribose; L-Tyrosine; Cytidine; Deoxycytidine; Fumarate; D-Sorbitol; L-Glutamate; Guanine; Biotin; Putrescine; Spermidine; Thymine; Xanthosine; D-Glucose; Allantoin; Uracil; L-Valine; Xanthine; Deoxyguanosine; L-Arabinose; D-Fructose; D-Galactose; D-Xylose; Deoxyuridine; Formate; Glycine; Hydrogen; L-Lysine; L-Serine; Thiamin; L-Tryptophan; Deoxyinosine; FMN; Oxidized glutathione; Trimethylamine N-oxide; Acetaldehyde; Melibiose; Sucrose; Trehalose; Hexadecenoate (n-C16:1); D-Lactate; Tetradecenoate (n-C14:1); Hydrogen sulfide; Reduced glutathione; Meso-2,6-Diaminoheptanedioate; N-Acetylneuraminate; AMP; Dihydroxyacetone; L-Fucose; D-Methionine; L-tartrate; Taurine; Maltopentaose; D-Glyceraldehyde; D-Glucuronate; NMN; Urea; D-Fructose 6-phosphate; L-Rhamnose; Tetradecanoate (n-C14:0); Glycolate; D-Glucose 6-phosphate; 2-Dehydro-3-deoxy-D-gluconate; S-Methyl-L-methionine; D-Galactarate; L-Idonate; Indole; 3-hydroxycinnamic acid; Acetoacetate; N-Acetyl-D-mannosamine; D-Galacturonate; Adenosine; Inosine; Glycerol 3-phosphate; Butyrate (n-C4:0); Lactose; Octadecanoate (n-C18:0); Cob(I)alamin; Nicotinate; Deoxyadenosine; D-Serine; D-Glucosamine 6-phosphate; 1,5-Diaminopentane; Octadecenoate (n-C18:1); Cyanate; D-Galactonate; Glycine betaine; Sulfite; L-Ascorbate; Beta-Alanine; Agmatine; Myo-Inositol hexakisphosphate; Phosphonate; Hexanoate (n-C6:0); L-Lyxose; N-Acetylmuramate; Decanoate (n-C10:0); D-Allose; Octanoate (n-C8:0); Gamma-butyrobetaine; L-Xylulose; GDP; GTP; Trimethylamine; D-Fructuronate; Maltotriose; Cobinamide; Aerobactin; Coprogen; Methane; Adenosylcobalamin; Propionate (n-C3:0); Nitric oxide; Flavin adenine dinucleotide oxidized; Methanol; Fe(III)dicitrate; Fe(III)hydroxamate; Ferrichrome; Fe-enterobactin; Generic ferrioxamine-Fe-III; 3 AMP; Guanosine 3 phosphate; 3 UMP.

Boundary reactions, extracellular space, leaves the system: (R)-Glycerate; (enterobacterial common antigen)x4 core oligosaccharide lipid A; D-Malate; Mercury charged 2; Protoheme; Methanesulfonate; 2',3'-Cyclic AMP; 2',3'-Cyclic GMP; 2',3'-Cyclic UMP; Sulfoacetate; Butanesulfonate; Ethanesulfonate; Tyramine; IMP; Fe(III)hydoxamate, unloaded; 2,3-diaminopropionate; Cadmium; Enterochelin; Ferrichrome minus Fe(III); Cys Gly; N,N'-diacetylchitobiose; GMP; Hydrogen peroxide; UMP; Pyridoxamine; Fructoselysine; Phosphoethanolamine KDO(2)-lipid (A); Hepta-acylated core oligosaccharide lipid A (E. coli); Ethanolamine; Hexadecanoate (n-C16:0); D-Glucarate; D-Alanine; D-Mannitol; Maltose; L-Asparagine; Citrate; L-Malate; Nitrite; D-Glucosamine; Myo-Inositol; L-Phenylalanine; L-Threonine; Uridine; Ammonium; Dodecanoate (n-C12:0); Alpha-D-Ribose 5-phosphate; Glycerol 2-phosphate; Hepta-acylated KDO(2)-lipid (A); CMP; Maltohexaose; Cytosine; Ethanol; Sn-Glycero-3-phosphoethanolamine; Phenylacetaldehyde; L-Histidine; Dimethyl sulfoxide; (S)-Propane-1,2-diol; Phenylpropanoate; N-Acetyl-D-glucosamine 1-phosphate; Galactitol; D-Glucuronate 1-phosphate; L-Threonine O-3-phosphate; Formaldehyde; Pyridoxine; N-Acetyl-D-galactosamine; Sulfur dioxide; Dimethyl sulfide; N-Acetyl-D-galactosamine 1-phosphate; Hydrogen cyanide; Phosphotyrosine; UDP-N-acetyl-D-glucosamine; UDP-N-acetyl-D-galactosamine; UDPglucose; UDPgalactose; UDP-D-glucuronate; 1,4-alpha-D-glucan; O-Phospho-L-serine; Xanthosine 5'-phosphate; DAMP; DIMP C10H12N4O7P; Isethionic acid; Arsenite; Thiocyanate; Ferric 2,3-dihydroxybenzoylserine; Ferroxamine minus Fe(3); Sn-Glycero-3-phosphocholine; Glycerophosphoglycerol; Sn-Glycero-3-phospho-1-inositol; Glycerophosphoserine; Phenethylamine; 3,4-Dihydroxyphenylacetaldehyde; L-Cysteine; Guanosine; Orotate; 2(alpha-D-Mannosyl)-D-glycerate; L-methionine-R-sulfoxide; DGMP; 4-Hydroxyphenylacetaldehyde; 3-(3-hydroxy-phenyl)propionate; D-Mannose 6-phosphate; Thiosulfate; Nitrous oxide; Maltotetraose; D-Alanyl-D-alanine; DTMP; Lipoate; Pyridoxal; D-Glucose 1-phosphate; O2; L-Prolinylglycine; Beta D-Galactose; DUMP; (R)-Propane-1,2-diol; Superoxide anion; Alpha-D-Galactose 1-phosphate; DCMP; 2',3'-Cyclic CMP; 3 CMP; Urate; Shikimate; Coprogen unloaded (no Fe(III)); Silver; D-Cysteine; O-Acetyl-L-serine; Cu+; Aerobactin minus Fe3; Dopamine; D-tartrate; L-Galactonate; L-Homoserine; Tungstate; D-Carnitine; L-alanine-D-glutamate-meso-2,6-diaminoheptanedioate-D-alanine; 5-Dehydro-D-gluconate; L-alanine-D-glutamate-meso-2,6-diaminoheptanedioate; Psicoselysine; N-Acetyl-D-glucosamine(anhydrous)N-Acetylmuramic acid; Propanal; Selenite; L-alanine-D-glutamate; 5-Methylthio-D-ribose; L-alanine-L-glutamate; Tetracycline; Minocycline; Arbutin; D-Xylonate; (2R,4S)-2-methyl-2,3,3,4-tetrahydroxytetrahydrofuran; Doxorubicin; 2,3-Dihydroxypropane-1-sulfonate; Cesium ion.

Boundary reactions, extracellular space, leaves the system: Fusidic acid; Methylphosphonic acid; Chloramphenicol; Novobiocin; 2 Deoxy D glucose; Sulphoquinovose; 4-aminobenzoyl-glutamate; Rifampin; 1-O-methyl-Beta-D-glucuronate; Quinate; 3-Hydroxypropanoate; D-aspartate; D-Glutamate; L-Citrulline; N-Acetyl-L-glutamate; Diphosphate; Inorganic triphosphate; CAMP; Carbamoyl phosphate; D-Glycerate 2-phosphate; 3-Phospho-D-glycerate; 3',5'-Cyclic GMP; Phosphoenolpyruvate; 2-Phosphoglycolate; 2 Deoxy D glucose 6 phosphate; 6-Phospho-D-gluconate; D-Mannose 1-phosphate; 3-Sulfino-L-alanine; 2-Oxobutanoate; Glyoxylate; Glycogen; D Arabinose; L-sorbose; Gamma-glutamyl-gamma aminobutyric acid; 4-Hydroxybenzoate; Oxalate; Deoxyribose; Citraconate; Citramalate; Salicin; Folate; Riboflavin; Ala Gln; Ala L glu L; L alanylglycine; Ala His; Ala Leu; L alaninylthreonine; Gly asn L; L glycinylglutamine; L glycinylglutamate; L Glycinylmethionine; Met L ala L; Xylitol; Ala L asp L; 2-Aminoethylphosphonate; L-Cystathionine; 3-Dehydroquinate.

Subsystem: Extracellular exchange